One subsystem of model (SysBioInra/RBApy), a genome-scale metabolic model of Arabidopsis thaliana: 9 reactions and 8 genes.

1. riboflavin biosynthesis protein, putative, EC 3.5.4.25
   D-Ribulose 5-phosphate → 3,4-Dihydroxy-2-butanone 4-phosphate + Formate  (cytosol)
   Genes: RIBA2 [AT2G22450] or RIBA3 [AT5G59750]

2. 6,7-Dimethyl-8-(1-D-ribityl)lumazine:6,7-dimethyl-8-(1-D-ribityl)
   5-Amino-6-(1-D-ribitylamino)uracil + 3,4-Dihydroxy-2-butanone 4-phosphate → 6,7-Dimethyl-8-(1-D-ribityl)lumazine + 2 H2O_c + Orthophosphate_c  (cytosol)
   Genes: COS1 [AT2G44050]

3. lumazine-binding family protein, EC 2.5.1.9
   2 6,7-Dimethyl-8-(1-D-ribityl)lumazine → Riboflavin_c + 5-Amino-6-(1-D-ribitylamino)uracil  (cytosol)
   Genes: AT2G20690

4. riboflavin kinase/FAD synthetase family protein, EC 2.7.1.26
   ATP_c + Riboflavin_c → ADP_c + FMN  (cytosol)
   Genes: FMN/FHY [AT4G21470]

5. purple acid phosphatase, putative, EC 3.1.3.2
   FMN + H2O_c → Riboflavin_c + Orthophosphate_c  (cytosol)
   Genes: PAP3 [AT1G14700]

6. riboflavin biosynthesis protein, putative, EC 3.5.4.25
   GTP_c + 3 H2O_c → Formate + 2,5-Diamino-6-hydroxy-4-(5'-phosphoribosylamino)pyrimidine + Pyrophosphate_c  (cytosol)
   Genes: RIBA2 [AT2G22450] or RIBA3 [AT5G59750]

7. cytidine/deoxycytidylate deaminase family protein, EC 1.1.1.193
   2,5-Diamino-6-hydroxy-4-(5'-phosphoribosylamino)pyrimidine + H2O_c → 5-Amino-6-(5'-phosphoribosylamino)uracil + NH3_c  (cytosol)
   Genes: PHS1 [AT3G47390] or PyrD [AT4G20960]

8. cytidine/deoxycytidylate deaminase family protein, EC 1.1.1.193
   5-Amino-6-(5'-phosphoribosylamino)uracil + NADPH + H+_c → 5-Amino-6-(5'-phosphoribitylamino)uracil + NADP+  (cytosol)
   Genes: PHS1 [AT3G47390] or PyrD [AT4G20960]

9. NAD+ phosphohydrolase, EC 3.1.4.1, 3.6.1.9
   NAD+ + H2O_c → AMP_c + Nicotinamide D-ribonucleotide  (cytosol)

Subsystem: Riboflavin metabolism